Cardiolipin Biosynthesis CL(12:0/i-15:0/a-21:0/i-22:0) (SMP0620961)

Organism: Rattus norvegicus
Category: Metabolite Pathway / Metabolic
Propagated by homology from SMP0194034

Description
Cardiolipin (CL) is an important component of the inner mitochondrial membrane where it constitutes about 20% of the total lipid composition. It is essential for the optimal function of numerous enzymes that are involved in mitochondrial energy metabolism (Wikipedia). Cardiolipin biosynthesis occurs mainly in the mitochondria, but there also exists an alternative synthesis route for CDP-diacylglycerol that takes place in the endoplasmic reticulum. This second route may supplement this pathway. All membrane-localized enzymes are coloured dark green in the image. First, dihydroxyacetone phosphate (or glycerone phosphate) from glycolysis is used by the cytosolic enzyme glycerol-3-phosphate dehydrogenase [NAD(+)] to synthesize sn-glycerol 3-phosphate. Second, the mitochondrial outer membrane enzyme glycerol-3-phosphate acyltransferase esterifies an acyl-group to the sn-1 position of sn-glycerol 3-phosphate to form 1-acyl-sn-glycerol 3-phosphate (lysophosphatidic acid or LPA). Third, the enzyme 1-acyl-sn-glycerol-3-phosphate acyltransferase converts LPA into phosphatidic acid (PA or 1,2-diacyl-sn-glycerol 3-phosphate) by esterifying an acyl-group to the sn-2 position of the glycerol backbone. PA is then transferred to the inner mitochondrial membrane to continue cardiolipin synthesis. Fourth, magnesium-dependent phosphatidate cytidylyltransferase catalyzes the conversion of PA into CDP-diacylglycerol. Fifth, CDP-diacylglycerol--glycerol-3-phosphate 3-phosphatidyltransferase synthesizes phosphatidylglycerophosphate (PGP). Sixth, phosphatidylglycerophosphatase and protein-tyrosine phosphatase dephosphorylates PGP to form phosphatidylglycerol (PG). Last, cardiolipin synthase catalyzes the synthesis of cardiolipin by transferring a phosphatidyl group from a second CDP-diacylglycerol to PG. It requires a divalent metal cation cofactor.

References
PMID 15057822, PMID 22673903, PMID 15489334, PMID 15632090